AGORA2 Escherichia coli 4 1 47FAA: Biotin metabolism
Organism: Escherichia coli 4 1 47FAA
17 reactions and 9 genes.

- L-alanine + H+ + Pimeloyl-CoA <=> 8-Amino-7-oxononanoate + CO2 + CoA in the cytosol. 8-amino-7-oxononanoate synthase (EC 2.3.1.47), no gene assigned. MetaNetX MNXR733.
- 8-Amino-7-oxononanoate + S-Adenosyl-L-methionine <=> S-Adenosyl-4-methylthio-2-oxobutanoate + 7,8-Diaminononanoate in the cytosol. adenosylmethionine-8-amino-7-oxononanoate transaminase (EC 2.6.1.62), encoded by 1127356.4.584.peg. MetaNetX MNXR700.
- ATP + CO2 + 7,8-Diaminononanoate => ADP + Dethiobiotin + 3 H+ + phosphate in the cytosol. dethiobiotin synthase (EC 6.3.3.3), encoded by 1127356.4.2458.peg or 1127356.4.588.peg. MetaNetX MNXR1455.
- S-Adenosyl-L-methionine + Dethiobiotin + Sulfur => Biotin + 5-Deoxyadenosine + H+ + L-methionine in the cytosol. Biotin synthase (EC 2.8.1.6), encoded by 1127356.4.585.peg. MetaNetX MNXR81823.
- d-biotin d-sulfoxide + H+ + NADH => Biotin + H2O + NAD+ in the cytosol. Biotin sulfoxide reductase (EC 1.-.-.-), encoded by HMPREF0986_04167. MetaNetX MNXR26767.
- d-biotin d-sulfoxide + H+ + NADPH => Biotin + H2O + NADP+ in the cytosol. Biotin sulfoxide reductase (EC 1.-.-.-), encoded by HMPREF0986_04167. MetaNetX MNXR26768.
- Holocarboxylase (biotin covalent bound to Lys residue of apoC) + ATP + Bicarbonate => ADP + Carboxybiotin-carboxyl-carrier protein + H+ + phosphate in the cytosol. biotin-carboxyl-carrier-protein:carbon-dioxide ligase (ADP-forming), encoded by HMPREF0986_05180 and unknown gene and HMPREF0986_02236 and HMPREF0986_02235.
- S-Adenosyl-L-methionine + Malonyl-CoA => S-Adenosyl-L-homocysteine + Malonyl-CoA methyl ester in the cytosol. Malonyl-CoA methyltransferase BioC (EC 2.1.1.197), no gene assigned.
- H+ + Malonyl-[acyl-carrier protein] + Malonyl-CoA methyl ester => 3-ketoglutaryl-ACP methyl ester + CO2 + CoA in the cytosol. Malonyl-CoA condensation catalyzed by FabH, no gene assigned.
- 3-ketoglutaryl-ACP methyl ester + H+ + NADPH => 3-hydroxyglutaryl-ACP methyl ester + NADP+ in the cytosol. 3-ketoacyl-ACP-reductase (FabG), no gene assigned.
- 3-hydroxyglutaryl-ACP methyl ester => Enoylglutaryl-ACP methyl ester + H2O in the cytosol. 3-hydroxyacyl-ACP-dehydratase (FabZ), no gene assigned.
- Enoylglutaryl-ACP methyl ester + H+ + NADPH => Glutaryl-ACP methyl ester + NADP+ in the cytosol. Enoyl-ACP-reductase (FabI), no gene assigned.
- Glutaryl-ACP methyl ester + H+ + Malonyl-[acyl-carrier protein] => 3-ketopimeloyl-ACP methyl ester + acyl carrier protein + CO2 in the cytosol. Glutaryl-ACP condensation catalyzed by FabB or FabF, no gene assigned.
- 3-ketopimeloyl-ACP methyl ester + H+ + NADPH => 3-hydroxypimeloyl-ACP methyl ester + NADP+ in the cytosol. 3-ketoacyl-ACP-reductase (FabG), no gene assigned.
- 3-hydroxypimeloyl-ACP methyl ester => Enoylpimeloyl-ACP methyl ester + H2O in the cytosol. 3-hydroxyacyl-ACP-dehydratase (FabZ), no gene assigned.
- Enoylpimeloyl-ACP methyl ester + H+ + NADPH => NADP+ + Pimeloyl-ACP methyl ester in the cytosol. Enoyl-ACP-reductase (FabI), no gene assigned.
- H2O + Pimeloyl-ACP methyl ester => H+ + methanol + Pimeloyl-ACP in the cytosol. Cleavage of ester from pimeloyl-ACP methyl ester (BioH) (EC 3.1.1.85), encoded by 1127356.4.3383_4.peg.